Naphthalene degradation in Escherichia coli UMNK88
Subsystem of Path2Models BMID000000142722, a genome-scale metabolic model of Escherichia coli UMNK88. It holds 2 reactions and 4 genes.
The model assigns no subsystems; reactions are grouped by the KEGG pathway of their KEGG reaction, so a group may be only a fragment of its pathway. Arrows are two-way because the pipeline did not curate directions.

reaction | equation | compartment | EC | gene rule | PMID
1-hydroxymethylnaphthalene:NAD+ oxidoreductase | H(+) + NADH(2-) + 1-naphthaldehyde ⇌ (1-naphthyl)methanol + NAD(+) | intracellular | 1.1.1.1 | UMNK88_1560 or UMNK88_1883 or UMNK88_407 or UMNK88_4375 | -
(2-naphthyl)methanol:NAD+ oxidoreductase | H(+) + NADH(2-) + 2-naphthaldehyde ⇌ (2-naphthyl)methanol + NAD(+) | intracellular | 1.1.1.1, 1.1.1.90 | UMNK88_1560 or UMNK88_1883 or UMNK88_407 or UMNK88_4375 | -

Genes: UMNK88_1560, UMNK88_1883, UMNK88_407, UMNK88_4375